Achromobacter xylosoxidans GCA_022870085.1 (cristalzucsd/Achromobacter_xylosoxidans): Pentose phosphate pathway
Organism: Achromobacter xylosoxidans
11 reactions and 11 genes.
The model file names no subsystems; reactions are grouped by the subsystem or pathway that their identifiers have in BiGG, VMH, KEGG or MetaCyc, so a group may be only a fragment of its pathway.

1. Sedoheptulose 1,7-bisphosphate D-glyceraldehyde-3-phosphate-lyase (FBA3), EC 4.1.2.13
   Sedoheptulose 1,7-bisphosphate <-> Dihydroxyacetone phosphate + D-Erythrose 4-phosphate  (cytoplasm)
   Genes: G_UON41189__46__1 [UON41189.1]
   Rhea 30167, 30170; KEGG R01829; MetaNetX MNXR99461

2. Transaldolase (TALA), EC 2.2.1.2
   Glyceraldehyde 3-phosphate + Sedoheptulose 7-phosphate <-> D-Erythrose 4-phosphate + D-Fructose 6-phosphate  (cytoplasm)
   Genes: G_UON41251__46__1 [UON41251.1] or G_UON41251__46__1 [UON41251.1]
   Rhea 17056, 17055; KEGG R01827; MetaNetX MNXR104715

3. Transketolase (TKT2), EC 2.2.1.1
   D-Xylulose 5-phosphate + D-Erythrose 4-phosphate <-> Glyceraldehyde 3-phosphate + D-Fructose 6-phosphate  (cytoplasm)
   Genes: (G_UON41754__46__1 [UON41754.1] and G_UON43527__46__1 [UON43527.1]) or G_UON41145__46__1 [UON41145.1]
   Rhea 27627, 27628; KEGG R01830; MetaNetX MNXR104869

4. Transketolase (TKT1), EC 2.2.1.1
   Alpha-D-Ribose 5-phosphate + D-Xylulose 5-phosphate <-> Glyceraldehyde 3-phosphate + Sedoheptulose 7-phosphate  (cytoplasm)
   Genes: G_UON41145__46__1 [UON41145.1] or G_UON43527__46__1 [UON43527.1] or G_UON41145__46__1 [UON41145.1]
   MetaNetX MNXR104868

5. Ribose-5-phosphate isomerase (RPI), EC 5.3.1.6
   Alpha-D-Ribose 5-phosphate <-> D-Ribulose 5-phosphate  (cytoplasm)
   Genes: G_UON38207__46__1 [UON38207.1]
   MetaNetX MNXR104084

6. Ribulose 5-phosphate 3-epimerase (RPE), EC 5.1.3.1
   D-Ribulose 5-phosphate <-> D-Xylulose 5-phosphate  (cytoplasm)
   Genes: G_UON39621__46__1 [UON39621.1]
   Rhea 13677, 13680; KEGG R01529; MetaNetX MNXR104083

7. Glucose 6-phosphate dehydrogenase (G6PDH2r), EC 1.1.1.363, 1.1.1.49
   NADP+ + D-Glucose 6-phosphate <-> H+ + 6-phospho-D-glucono-1,5-lactone + NADPH  (cytoplasm)
   Genes: G_UON43711__46__1 [UON43711.1]
   Rhea 15842, 15843; KEGG R00835; MetaNetX MNXR99907

8. 6-phosphogluconolactonase (PGL), EC 3.1.1.31
   H2O + 6-phospho-D-glucono-1,5-lactone -> H+ + 6-Phospho-D-gluconate  (cytoplasm)
   Genes: G_UON41407__46__1 [UON41407.1]
   Rhea 12559, 12556; KEGG R02035; MetaNetX MNXR102539

9. 6-phosphogluconate dehydratase (EDD), EC 4.2.1.12
   6-Phospho-D-gluconate -> H2O + 2-Dehydro-3-deoxy-D-gluconate 6-phosphate  (cytoplasm)
   Genes: G_UON39238__46__1 [UON39238.1]
   Rhea 17280, 17278; KEGG R02036; MetaNetX MNXR97898

10. 2-dehydro-3-deoxy-phosphogluconate aldolase (EDA), EC 4.1.2.14, 4.1.2.55
   2-Dehydro-3-deoxy-D-gluconate 6-phosphate -> Glyceraldehyde 3-phosphate + Pyruvate  (cytoplasm)
   Genes: G_UON39064__46__1 [UON39064.1]
   Rhea 17092, 17091; KEGG R05605; MetaNetX MNXR97897

11. Phosphogluconate dehydrogenase (GND), EC 1.1.1.44, 1.1.1.351
   6-Phospho-D-gluconate + NADP+ -> D-Ribulose 5-phosphate + NADPH + CO2  (cytoplasm)
   Rhea 10116, 10117; KEGG R01528; MetaNetX MNXR100389

Genes: G_UON39064__46__1, G_UON39621__46__1, G_UON41251__46__1, G_UON41145__46__1, G_UON43527__46__1, G_UON39238__46__1, G_UON41189__46__1, G_UON41754__46__1, G_UON38207__46__1, G_UON43711__46__1, G_UON41407__46__1